One subsystem of 158 (SBRG/bigg_models), a genome-scale metabolic model of an organism or community that the file does not name: 270 reactions and 6 genes (part 1 of 2).

reaction | equation | compartment | EC | gene rule | PMID
(R)-Propane-1,2-diol transport via diffusion (extracellular to periplasm) | (R)-Propane-1,2-diol [extracellular] <=> (R)-Propane-1,2-diol [periplasm] | several | - | S0310 or S0990 or ompN or S2429 | -
(S)-Propane-1,2-diol transport via diffusion (extracellular to periplasm) | (S)-Propane-1,2-diol [extracellular] <=> (S)-Propane-1,2-diol [periplasm] | several | - | S0310 or S0990 or ompN or S2429 | -
23cAMP transport via diffusion (extracellular to periplasm) | 2',3'-Cyclic AMP [extracellular] <=> 2',3'-Cyclic AMP [periplasm] | several | - | S0310 or S0990 or ompN or S2429 | -
23cCMP transport via diffusion (extracellular to periplasm) | 2',3'-Cyclic CMP [extracellular] <=> 2',3'-Cyclic CMP [periplasm] | several | - | S0310 or S0990 or ompN or S2429 | -
23cGMP transport via diffusion (extracellular to periplasm) | 2',3'-Cyclic GMP [extracellular] <=> 2',3'-Cyclic GMP [periplasm] | several | - | S0310 or S0990 or ompN or S2429 | -
23cUMP transport via diffusion (extracellular to periplasm) | 2',3'-Cyclic UMP [extracellular] <=> 2',3'-Cyclic UMP [periplasm] | several | - | S0310 or S0990 or ompN or S2429 | -
2,3-diaminopropionate transport via diffusion | 2,3-diaminopropionate [extracellular] <=> 2,3-diaminopropionate [periplasm] | several | - | S0310 or S0990 or ompN or S2429 | -
Meso-2,6-Diaminoheptanedioate transport via diffusion (extracellular to periplasm) | meso-2,6-Diaminoheptanedioate [extracellular] <=> meso-2,6-Diaminoheptanedioate [periplasm] | several | - | S0310 or S0990 or ompN or S2429 | -
Dihydroxyphenylacetaldehyde transport via diffusion (extracellular to periplasm) | 3,4-Dihydroxyphenylacetaldehyde [extracellular] <=> 3,4-Dihydroxyphenylacetaldehyde [periplasm] | several | - | S0310 or S0990 or ompN or S2429 | -
3AMP transport via diffusion (extracellular to periplasm) | 3'-AMP [extracellular] <=> 3'-AMP [periplasm] | several | - | S0310 or S0990 or ompN or S2429 | -
3CMP transport via diffusion (extracellular to periplasm) | 3'-cmp [extracellular] <=> 3'-cmp [periplasm] | several | - | S0310 or S0990 or ompN or S2429 | -
3GMP transport via diffusion (extracellular to periplasm) | 3'-GMP [extracellular] <=> 3'-GMP [periplasm] | several | - | S0990 or ompN or S2429 or S0310 | -
3-hydroxypropionate transport via diffusion (extracellular to periplasm) | 3-Hydroxypropanoate [extracellular] <=> 3-Hydroxypropanoate [periplasm] | several | - | ompN or S0990 or S2429 or S0310 | -
LalaDgluMdap (tripeptide) transport via diffusion (extracellular to periplasm) | L-alanine-D-glutamate-meso-2,6-diaminoheptanedioate [extracellular] <=> L-alanine-D-glutamate-meso-2,6-diaminoheptanedioate [periplasm] | several | - | S0310 or S0990 or ompN or S2429 | -
3UMP transport via diffusion (extracellular to periplasm) | 3'-UMP [extracellular] <=> 3'-UMP [periplasm] | several | - | S0310 or S0990 or ompN or S2429 | -
4-hydroxyphenylacetaldehyde transport via diffusion (extracellular to periplasm) | 4-Hydroxyphenylacetaldehyde [extracellular] <=> 4-Hydroxyphenylacetaldehyde [periplasm] | several | - | S0310 or S0990 or ompN or S2429 | -
LalaDgluMdapDala (pentapeptide) transport via diffusion (extracellular to periplasm) | L-alanine-D-glutamate-meso-2,6-diaminoheptanedioate-D-alanine [extracellular] <=> L-alanine-D-glutamate-meso-2,6-diaminoheptanedioate-D-alanine [periplasm] | several | - | S0310 or S0990 or ompN or S2429 | -
5-Dehydro-D-gluconate transport via diffusion (extracellular to periplasm) | 5-Dehydro-D-gluconate [extracellular] <=> 5-Dehydro-D-gluconate [periplasm] | several | - | S0310 or S0990 or S2429 or ompN | -
5-Methylthio-D-ribose transport via proton diffusion (extracellular to periplasm) | 5-Methylthio-D-ribose [extracellular] <=> 5-Methylthio-D-ribose [periplasm] | several | - | ompN or S0990 or S2429 or S0310 | -
4-aminobutyrate transport via diffusion (extracellular to periplasm) | 4-Aminobutanoate [extracellular] <=> 4-Aminobutanoate [periplasm] | several | - | S0310 or S0990 or ompN or S2429 | -
Acetoacetate transport via diffusion (extracellular to periplasm) | Acetoacetate [extracellular] <=> Acetoacetate [periplasm] | several | - | S0310 or S0990 or ompN or S2429 | -
Acetaldehyde transport via diffusion (extracellular to periplasm) | Acetaldehyde [extracellular] <=> Acetaldehyde [periplasm] | several | - | S0310 or S0990 or ompN or S2429 | -
N-acetyl-D-galactosamine 1-phosphate transport via diffusion (extracellular to periplasm) | N-Acetyl-D-galactosamine 1-phosphate [extracellular] <=> N-Acetyl-D-galactosamine 1-phosphate [periplasm] | several | - | S0310 or S0990 or ompN or S2429 | -
N-acetyl-D-galactosamine transport via diffusion (extracellular to periplasm) | N-Acetyl-D-galactosamine [extracellular] <=> N-Acetyl-D-galactosamine [periplasm] | several | - | S0310 or S0990 or ompN or S2429 | -
N-acetyl-D-glucosamine 1-phosphate transport via diffusion (extracellular to periplasm) | N-Acetyl-D-glucosamine 1-phosphate [extracellular] <=> N-Acetyl-D-glucosamine 1-phosphate [periplasm] | several | - | S0310 or S0990 or ompN or S2429 | -
N-Acetyl-D-glucosamine transport via diffusion (extracellular to periplasm) | N-Acetyl-D-glucosamine [extracellular] <=> N-Acetyl-D-glucosamine [periplasm] | several | - | S0310 or S0990 or ompN or S2429 | -
N-acetyl-D-mannosamine transport via diffusion (extracellular to periplasm) | N-Acetyl-D-mannosamine [extracellular] <=> N-Acetyl-D-mannosamine [periplasm] | several | - | S0310 or S0990 or ompN or S2429 | -
N-acetylmuramate transport via diffusion (extracellular to periplasm) | N-Acetylmuramate [extracellular] => N-Acetylmuramate [periplasm] | several | - | S0310 or S0990 or ompN or S2429 | -
O-Acetyl-L-serine transport via diffusion (extracellular to periplasm) | O-Acetyl-L-serine [extracellular] <=> O-Acetyl-L-serine [periplasm] | several | - | ompN or S2429 or S0310 or S0990 | -
Acetate transport via diffusion (extracellular to periplasm) | Acetate [extracellular] <=> Acetate [periplasm] | several | - | S0310 or S0990 or ompN or S2429 | -
Adenine transport via diffusion (extracellular to periplasm) | Adenine [extracellular] <=> Adenine [periplasm] | several | - | S0310 or S0990 or ompN or S2429 | -
Agmatine transport via diffusion (extracellular to periplasm) | Agmatine [extracellular] <=> Agmatine [periplasm] | several | - | S0310 or S0990 or ompN or S2429 | -
Alpha-ketoglutarate transport via diffusion (extracellular to periplasm) | 2-Oxoglutarate [extracellular] <=> 2-Oxoglutarate [periplasm] | several | - | S0310 or S0990 or ompN or S2429 | -
D-alanyl-D-alanine (DalaDala) transport via diffusion (extracellular to periplasm) | D-Alanyl-D-alanine [extracellular] <=> D-Alanyl-D-alanine [periplasm] | several | - | S0310 or S0990 or ompN or S2429 | -
L-alanine transport via diffusion (extracellular to periplasm) | L-Alanine [extracellular] <=> L-Alanine [periplasm] | several | - | S0310 or S0990 or ompN or S2429 | -
Allantoin transport via diffusion (extracellular to periplasm) | Allantoin [extracellular] <=> Allantoin [periplasm] | several | - | S0310 or S0990 or ompN or S2429 | -
Allose transport via diffusion (extracellular to periplasm) | D-Allose [extracellular] <=> D-Allose [periplasm] | several | - | S0310 or S0990 or ompN or S2429 | -
AMP transport via diffusion (extracellular to periplasm) | AMP [extracellular] <=> AMP [periplasm] | several | - | S2429 or S0990 or ompN or S0310 | -
GlcNAc-anhMurNAc transport via diffusion (extracellular to periplasm) | N-Acetyl-D-glucosamine(anhydrous)N-Acetylmuramic acid [extracellular] <=> N-Acetyl-D-glucosamine(anhydrous)N-Acetylmuramic acid [periplasm] | several | - | S0310 or S0990 or ompN or S2429 | -
Arbutin transport via diffusion (extracellular to periplasm) | Arbutin [extracellular] => Arbutin [periplasm] | several | - | S2429 or ompN or S0310 or S0990 | -
L-arabinose transport via diffusion (extracellular to periplasm) | L-Arabinose [extracellular] <=> L-Arabinose [periplasm] | several | - | S0310 or S0990 or ompN or S2429 | -
L-arginine transport via diffusion (extracellular to periplasm) | L-Arginine [extracellular] <=> L-Arginine [periplasm] | several | - | S0310 or S0990 or ompN or S2429 | -
L-ascorbate transport via diffusion (extracellular to periplasm) | L-Ascorbate [extracellular] <=> L-Ascorbate [periplasm] | several | - | S0310 or S0990 or ompN or S2429 | -
L-asparagine transport via diffusion (extracellular to periplasm) | L-Asparagine [extracellular] <=> L-Asparagine [periplasm] | several | - | S0310 or S0990 or ompN or S2429 | -
Arsenite transport via diffusion (extracellular to periplasm) | arsenite [extracellular] <=> arsenite [periplasm] | several | - | S0310 or S0990 or ompN or S2429 | -
L-aspartate transport via diffusion (extracellular to periplasm) | L-Aspartate [extracellular] <=> L-Aspartate [periplasm] | several | - | S0310 or S0990 or ompN or S2429 | -
Beta-alanine transport via diffusion (extracellular to periplasm) | beta-Alanine [extracellular] <=> beta-Alanine [periplasm] | several | - | S0310 or S0990 or ompN or S2429 | -
Biotin transport via diffusion (extracellular to periplasm) | Biotin [extracellular] <=> Biotin [periplasm] | several | - | S2429 or ompN or S0310 or S0990 | -
Butanesulfonate transport via diffusion (extracellular to periplasm) | butanesulfonate [extracellular] <=> butanesulfonate [periplasm] | several | - | S0310 or S0990 or ompN or S2429 | -
Butyrate transport via diffusion (extracellular to periplasm) | Butyrate (n-C4:0) [extracellular] <=> Butyrate (n-C4:0) [periplasm] | several | - | S0310 or S0990 or ompN or S2429 | -
Calcium (Ca+2) transport via diffusion (extracellular to periplasm) | Calcium [extracellular] <=> Calcium [periplasm] | several | 3.6.3.8 | S0310 or S0990 or ompN or S2429 | -
Cadmium (Cd+2) transport via diffusion (extracellular to periplasm) | Cadmium [extracellular] <=> Cadmium [periplasm] | several | - | S0310 or S0990 or ompN or S2429 | -
L-Cysteinylglycine transport via diffusion (extracellular to periplasm) | Cys-Gly [extracellular] <=> Cys-Gly [periplasm] | several | - | S0310 or S0990 or ompN or S2429 | -
Choline transport via diffusion (extracellular to periplasm) | Choline [extracellular] <=> Choline [periplasm] | several | - | S0310 or S0990 or ompN or S2429 | -
Chitobiose transport via diffusion (extracellular to periplasm) | N,N'-diacetylchitobiose [extracellular] <=> N,N'-diacetylchitobiose [periplasm] | several | - | S2429 or S0990 or ompN or S0310 | -
Citrate transport via diffusion (extracellular to periplasm) | Citrate [extracellular] <=> Citrate [periplasm] | several | - | S0310 or S0990 or ompN or S2429 | -
Chloride (Cl-1) transport via diffusion (extracellular to periplasm) | Chloride [extracellular] <=> Chloride [periplasm] | several | - | S0310 or S0990 or ompN or S2429 | -
CMP transport via diffusion (extracellular to periplasm) | CMP [extracellular] <=> CMP [periplasm] | several | - | S0310 or S0990 or ompN or S2429 | -
Chloramphenicol transport via diffusion (extracellular to periplasm) | Chloramphenicol [extracellular] <=> Chloramphenicol [periplasm] | several | - | ompN or S2429 or S0990 or S0310 | -
CO2 transport via diffusion (extracellular to periplasm) | CO2 [extracellular] <=> CO2 [periplasm] | several | - | S0310 or S0990 or ompN or S2429 | -
Cobalt (Co+2) transport via diffusion (extracellular to periplasm) | Co2+ [extracellular] <=> Co2+ [periplasm] | several | - | S0310 or S0990 or ompN or S2429 | -
D-carnitine transport via diffusion (extracellular to periplasm) | D-Carnitine [extracellular] <=> D-Carnitine [periplasm] | several | - | ompN or S2429 or S0990 or S0310 | -
L-carnitine transport via diffusion (extracellular to periplasm) | L-Carnitine [extracellular] <=> L-Carnitine [periplasm] | several | - | S0310 or S0990 or ompN or S2429 | -
Cytosine transport via diffusion (extracellular to periplasm) | Cytosine [extracellular] <=> Cytosine [periplasm] | several | - | S0310 or S0990 or ompN or S2429 | -
Copper (Cu+2) transport via diffusion (extracellular to periplasm) | Cu2+ [extracellular] <=> Cu2+ [periplasm] | several | - | S2429 or S0310 or S0990 or ompN | -
Copper (Cu+1) transport via diffusion (extracellular to periplasm) | Cu+ [extracellular] <=> Cu+ [periplasm] | several | - | S0310 or S0990 or ompN or S2429 | -
Cyanide transport via diffusion (extracellular to periplasm) | Hydrogen cyanide [extracellular] <=> Hydrogen cyanide [periplasm] | several | - | S0310 or S0990 or ompN or S2429 | -
Cyanate transport via diffusion (extracellular to periplasm) | Cyanate [extracellular] <=> Cyanate [periplasm] | several | - | S0310 or S0990 or ompN or S2429 | -
D-cysteine transport via diffusion (extracellular to periplasm) | D-Cysteine [extracellular] <=> D-Cysteine [periplasm] | several | - | S0310 or S0990 or ompN or S2429 | -
L-cysteine transport via diffusion (extracellular to periplasm) | L-Cysteine [extracellular] <=> L-Cysteine [periplasm] | several | - | S0310 or S0990 or ompN or S2429 | -
Cytidine transport via diffusion (extracellular to periplasm) | Cytidine [extracellular] <=> Cytidine [periplasm] | several | - | S0310 or S0990 or ompN or S2429 | -
D-LACtex | D-Lactate [extracellular] <=> D-Lactate [periplasm] | several | - | S0310 or S0990 or ompN or S2429 | -
D-Alanine transport via diffusion (extracellular to periplasm) | D-Alanine [extracellular] <=> D-Alanine [periplasm] | several | - | S0310 or S0990 or ompN or S2429 | -
DAMP transport via diffusion (extracellular to periplasm) | dAMP [extracellular] <=> dAMP [periplasm] | several | - | S0310 or S0990 or ompN or S2429 | -
1,5-Diaminopentane transport via diffusion (extracellular to periplasm) | 1,5-Diaminopentane [extracellular] <=> 1,5-Diaminopentane [periplasm] | several | - | S0310 or S0990 or ompN or S2429 | -
Decanoate transport via diffusion (extracellular to periplasm) | Decanoate (n-C10:0) [extracellular] <=> Decanoate (n-C10:0) [periplasm] | several | - | S0310 or S0990 or ompN or S2429 | -
DCMP transport via diffusion (extracellular to periplasm) | dCMP [extracellular] <=> dCMP [periplasm] | several | - | S0310 or S0990 or ompN or S2429 | -
2-dehydro-3-deoxy-D-gluconate transport via diffusion (extracellular to periplasm) | 2-Dehydro-3-deoxy-D-gluconate [extracellular] <=> 2-Dehydro-3-deoxy-D-gluconate [periplasm] | several | - | S0990 or ompN or S2429 or S0310 | -
DGMP transport via diffusion (extracellular to periplasm) | dGMP [extracellular] <=> dGMP [periplasm] | several | - | S0310 or S0990 or ompN or S2429 | -
Deoxyguanosine transport via diffusion (extracellular to periplasm) | Deoxyguanosine [extracellular] <=> Deoxyguanosine [periplasm] | several | - | S0310 or S0990 or ompN or S2429 | -
Dihydroxyacetone transport via diffusion (extracellular to periplasm) | Dihydroxyacetone [extracellular] <=> Dihydroxyacetone [periplasm] | several | - | S0310 or S0990 or ompN or S2429 | -
DIMP transport via diffusion (extracellular to periplasm) | dIMP [extracellular] <=> dIMP [periplasm] | several | - | S0310 or S0990 or ompN or S2429 | -
Deoxyinosine transport via diffusion (extracellular to periplasm) | Deoxyinosine [extracellular] <=> Deoxyinosine [periplasm] | several | - | S0310 or S0990 or ompN or S2429 | -
Dimethyl sulfoxide transport via diffusion (extracellular to periplasm) | Dimethyl sulfoxide [extracellular] <=> Dimethyl sulfoxide [periplasm] | several | - | S0310 or S0990 or ompN or S2429 | -
Dimethyl sulfide transport via diffusion (extracellular to periplasm) | Dimethyl sulfide [extracellular] <=> Dimethyl sulfide [periplasm] | several | - | S0310 or S0990 or ompN or S2429 | -
Dopamine transport via diffusion (extracellular to periplasm) | Dopamine [extracellular] <=> Dopamine [periplasm] | several | - | S0310 or S0990 or ompN or S2429 | -
Doxorubicin transport via diffusion (extracellular to periplasm) | doxorubicin [extracellular] <=> doxorubicin [periplasm] | several | - | ompN or S2429 or S0990 or S0310 | -
D-serine transport via diffusion (extracellular to periplasm) | D-Serine [extracellular] <=> D-Serine [periplasm] | several | - | S0310 or S0990 or ompN or S2429 | -
DTMP transport via diffusion (extracellular to periplasm) | dTMP [extracellular] <=> dTMP [periplasm] | several | - | S0310 or S0990 or ompN or S2429 | -
DUMP transport via diffusion (extracellular to periplasm) | dUMP [extracellular] <=> dUMP [periplasm] | several | - | S0310 or S0990 or ompN or S2429 | -
Ethanolamine transport via diffusion (extracellular) | Ethanolamine [extracellular] <=> Ethanolamine [periplasm] | several | - | S0310 or S0990 or ompN or S2429 | -
Ethanesulfonate transport via diffusion (extracellular to periplasm) | ethanesulfonate [extracellular] <=> ethanesulfonate [periplasm] | several | - | S0310 or S0990 or ompN or S2429 | -
Ethanol transport via diffusion (extracellular to periplasm) | Ethanol [extracellular] <=> Ethanol [periplasm] | several | - | S0310 or S0990 or ompN or S2429 | -
Fructose 6-phosphate transport via diffusion (extracellular to periplasm) | D-Fructose 6-phosphate [extracellular] <=> D-Fructose 6-phosphate [periplasm] | several | - | S0310 or S0990 or ompN or S2429 | -
Formaldehyde transport via diffusion (extracellular to periplasm) | Formaldehyde [extracellular] <=> Formaldehyde [periplasm] | several | - | S0310 or S0990 or ompN or S2429 | -
Iron (II) transport via diffusion (extracellular to periplasm) | Fe2+ [extracellular] <=> Fe2+ [periplasm] | several | - | S0310 or S0990 or ompN or S2429 | -
Iron (III) transport via diffusion (extracellular to periplasm) | Fe3+ [extracellular] <=> Fe3+ [periplasm] | several | - | S0310 or S0990 or ompN or S2429 | -
Formate transport via diffusion (extracellular to periplasm) | Formate [extracellular] <=> Formate [periplasm] | several | - | S0310 or S0990 or ompN or S2429 | -
Fructoselysine transporter via diffusion (extracellular) | fructoselysine [extracellular] <=> fructoselysine [periplasm] | several | - | S0310 or S0990 or ompN or S2429 | -
D-fructuronate transport via diffusion (extracellular) | D-Fructuronate [extracellular] <=> D-Fructuronate [periplasm] | several | - | S0310 or S0990 or ompN or S2429 | -
D-fructose transport via diffusion (extracellular to periplasm) | D-Fructose [extracellular] <=> D-Fructose [periplasm] | several | - | S0310 or S0990 or ompN or S2429 | -
L-fucose transport via diffusion (extracellular to periplasm) | L-Fucose [extracellular] <=> L-Fucose [periplasm] | several | - | S0310 or S0990 or ompN or S2429 | -
Fumarate transport via diffusion (extracellular to periplasm) | Fumarate [extracellular] <=> Fumarate [periplasm] | several | - | S0310 or S0990 or ompN or S2429 | -
Fusidic acid transport via diffusion (extracellular to periplasm) | fusidic acid [extracellular] <=> fusidic acid [periplasm] | several | - | ompN or S2429 or S0990 or S0310 | -
D-glucose 1-phosphate transport via diffusion | D-Glucose 1-phosphate [extracellular] <=> D-Glucose 1-phosphate [periplasm] | several | - | S0310 or S0990 or ompN or S2429 | -
Glycero-3-phosphocholine transport via diffusion (extracellular to periplasm) | sn-Glycero-3-phosphocholine [extracellular] <=> sn-Glycero-3-phosphocholine [periplasm] | several | - | S0310 or S0990 or ompN or S2429 | -
Glycero-3-phosphoethanolamine transport via diffusion (extracellular to periplasm) | sn-Glycero-3-phosphoethanolamine [extracellular] <=> sn-Glycero-3-phosphoethanolamine [periplasm] | several | - | S0990 or ompN or S2429 or S0310 | -
Glycerophoglycerol transport via diffusion (extracellular to periplasm) | Glycerophosphoglycerol [extracellular] <=> Glycerophosphoglycerol [periplasm] | several | - | S0310 or S0990 or ompN or S2429 | -
Glycero-3-phospho-1-inositol transport via diffusion (extracellular to periplasm) | sn-Glycero-3-phospho-1-inositol [extracellular] <=> sn-Glycero-3-phospho-1-inositol [periplasm] | several | - | S0310 or S0990 or ompN or S2429 | -
Glycerophosphserine transport via diffusion (extracellular to periplasm) | Glycerophosphoserine [extracellular] <=> Glycerophosphoserine [periplasm] | several | - | S0310 or S0990 or ompN or S2429 | -
Glucose 6-phosphate transport via diffusion (extracellular to periplasm) | D-Glucose 6-phosphate [extracellular] <=> D-Glucose 6-phosphate [periplasm] | several | - | S0310 or S0990 or ompN or S2429 | -
D-galactose 1-phosphate transport via diffusion (extracellular to periplasm) | alpha-D-Galactose 1-phosphate [extracellular] <=> alpha-D-Galactose 1-phosphate [periplasm] | several | - | S0310 or S0990 or ompN or S2429 | -
Beta D-galactose transport via diffusion (extracellular to periplasm) | beta D-Galactose [extracellular] <=> beta D-Galactose [periplasm] | several | - | S0310 or S0990 or ompN or S2429 | -
L-galactonate transport via diffusion (extracellular to periplasm) | L-Galactonate [extracellular] <=> L-Galactonate [periplasm] | several | - | S2429 or ompN or S0990 or S0310 | -
D-galactonate transport via diffusion (extracellular to periplasm) | D-Galactonate [extracellular] <=> D-Galactonate [periplasm] | several | - | S0310 or S0990 or ompN or S2429 | -
D-galactarte transport via diffusion (extracellular to periplasm) | D-Galactarate [extracellular] <=> D-Galactarate [periplasm] | several | - | S0310 or S0990 or ompN or S2429 | -
Galactitol transport via diffusion (extracellular to periplasm) | Galactitol [extracellular] <=> Galactitol [periplasm] | several | - | S0310 or S0990 or ompN or S2429 | -
D-galacturonate transport via diffusion (extracellular to periplasm) | D-Galacturonate [extracellular] <=> D-Galacturonate [periplasm] | several | - | S0310 or S0990 or ompN or S2429 | -
D-galactose transport via diffusion (extracellular to periplasm) | D-Galactose [extracellular] <=> D-Galactose [periplasm] | several | - | S0310 or S0990 or ompN or S2429 | -
D-glucosamine 6-phosphate transport via diffusion (extracellular to periplasm) | D-Glucosamine 6-phosphate [extracellular] <=> D-Glucosamine 6-phosphate [periplasm] | several | - | S0310 or S0990 or ompN or S2429 | -
D-glucosamine transport via diffusion (extracellular to periplasm) | D-Glucosamine [extracellular] <=> D-Glucosamine [periplasm] | several | - | S0310 or S0990 or ompN or S2429 | -
Gamma-butyrobetaine transport via diffusion (extracellular to periplasm) | gamma-butyrobetaine [extracellular] <=> gamma-butyrobetaine [periplasm] | several | - | S0310 or S0990 or ompN or S2429 | -
GDP transport via diffusion (extracellular to periplasm) | GDP [extracellular] <=> GDP [periplasm] | several | - | ompN or S2429 or S0990 or S0310 | -
D-gluconate transport via diffusion (extracellular to periplasm) | D-Gluconate [extracellular] <=> D-Gluconate [periplasm] | several | - | S0310 or S0990 or ompN or S2429 | -
D-glucarate transport via diffusion (extracellular to periplasm) | D-Glucarate [extracellular] <=> D-Glucarate [periplasm] | several | - | S0310 or S0990 or ompN or S2429 | -
D-glucuronate 1-phosphate transport via diffusion (extracellular to periplasm) | D-Glucuronate 1-phosphate [extracellular] <=> D-Glucuronate 1-phosphate [periplasm] | several | - | S0310 or S0990 or ompN or S2429 | -
D-glucuronat transport via diffusion (extracellular to periplasm) | D-Glucuronate [extracellular] <=> D-Glucuronate [periplasm] | several | - | S0310 or S0990 or ompN or S2429 | -
Glucose transport via diffusion (extracellular to periplasm) | D-Glucose [extracellular] <=> D-Glucose [periplasm] | several | - | S0310 or S0990 or ompN or S2429 | -
L-glutamine transport via diffusion (extracellular to periplasm) | L-Glutamine [extracellular] <=> L-Glutamine [periplasm] | several | - | S0310 or S0990 or ompN or S2429 | -
L-glutamate transport via diffusion (extracellular to periplasm) | L-Glutamate [extracellular] <=> L-Glutamate [periplasm] | several | - | S0310 or S0990 or ompN or S2429 | -
Glyceraldehyde transport via diffusion (extracellular to periplasm) | D-Glyceraldehyde [extracellular] <=> D-Glyceraldehyde [periplasm] | several | - | S0310 or S0990 or ompN or S2429 | -
Glycine betaine transport via diffusion (extracellular to periplasm) | Glycine betaine [extracellular] <=> Glycine betaine [periplasm] | several | - | S0310 or S0990 or ompN or S2429 | -

Subsystem: Transport, Outer Membrane Porin